A KEGG organism pathway
Organism: Picosynechococcus sp. PCC 7003 (Prokaryotes > Bacteria > Cyanobacteriota > Picosynechococcus)
Genes are placed on KEGG's reference pathway by orthology. The organism may not use every step.

Reaction sequence 1
Step 1: L-Serine <=> O-Acetyl-L-serine. L-Serine + Acetyl-CoA <=> O-Acetyl-L-serine + CoA (R00586, EC 2.3.1.30). Catalysed by serine O-acetyltransferase: AWQ21_08050.
Step 2: O-Acetyl-L-serine + Hydrogen sulfide => L-Cysteine. O-Acetyl-L-serine + Hydrogen sulfide <=> L-Cysteine + Acetate (R00897, EC 2.5.1.47). Catalysed by cysteine synthase: AWQ21_01245, AWQ21_04760.

Reaction sequence 2 (genes listed for only part of it)
Step 1: L-Methionine => S-Adenosyl-L-methionine. Orthophosphate + Diphosphate + S-Adenosyl-L-methionine <=> ATP + L-Methionine + H2O (R00177, EC 2.5.1.6). Catalysed by S-adenosylmethionine synthetase: AWQ21_07615.
Step 2: S-Adenosyl-L-methionine => S-Adenosylmethioninamine. S-Adenosyl-L-methionine + H+ <=> S-Adenosylmethioninamine + CO2 (R00178, EC 4.1.1.50). Catalysed by S-adenosylmethionine decarboxylase: AWQ21_02230.
Step 3: S-Adenosylmethioninamine => 5'-Methylthioadenosine. S-Adenosylmethioninamine + Putrescine <=> 5'-Methylthioadenosine + Spermidine (R01920, EC 2.5.1.16). Catalysed by spermidine synthase: AWQ21_13115.
Step 4: 5'-Methylthioadenosine => 5-Methylthio-D-ribose. Reaction R01401. No gene is listed for this step.
Step 5: 5-Methylthio-D-ribose => S-Methyl-5-thio-D-ribose 1-phosphate. Reaction R04143. No gene is listed for this step.
  Alternative to steps 4-5: 5'-Methylthioadenosine => S-Methyl-5-thio-D-ribose 1-phosphate. 5'-Methylthioadenosine + Orthophosphate <=> Adenine + S-Methyl-5-thio-D-ribose 1-phosphate (R01402, EC 2.4.2.28). Catalysed by 5'-methylthioadenosine phosphorylase: AWQ21_00545; purine-nucleoside/S-methyl-5'-thioadenosine phosphorylase / adenosine deaminase: AWQ21_04855.
Step 6: S-Methyl-5-thio-D-ribose 1-phosphate <=> S-Methyl-5-thio-D-ribulose 1-phosphate (R04420, EC 5.3.1.23). Catalysed by methylthioribose-1-phosphate isomerase: AWQ21_13005.
Step 7: S-Methyl-5-thio-D-ribulose 1-phosphate => 2,3-Diketo-5-methylthiopentyl-1-phosphate. S-Methyl-5-thio-D-ribulose 1-phosphate <=> 2,3-Diketo-5-methylthiopentyl-1-phosphate + H2O (R07392, EC 4.2.1.109). Catalysed by methylthioribulose-1-phosphate dehydratase: AWQ21_02905.
Step 8: 2,3-Diketo-5-methylthiopentyl-1-phosphate => 2-Hydroxy-3-keto-5-methylthiopentenyl-1-phosphate. Reaction R07393. No gene is listed for this step.
Step 9: 2-Hydroxy-3-keto-5-methylthiopentenyl-1-phosphate => 1,2-Dihydroxy-5-(methylthio)pent-1-en-3-one. 2-Hydroxy-3-keto-5-methylthiopentenyl-1-phosphate + H2O <=> 1,2-Dihydroxy-5-(methylthio)pent-1-en-3-one + Orthophosphate (R07394, EC 3.1.3.87). Catalysed by 2-hydroxy-3-keto-5-methylthiopentenyl-1-phosphate phosphatase: AWQ21_01290.
  Alternative to steps 8-9: 2,3-Diketo-5-methylthiopentyl-1-phosphate => 1,2-Dihydroxy-5-(methylthio)pent-1-en-3-one. 2,3-Diketo-5-methylthiopentyl-1-phosphate + H2O <=> 1,2-Dihydroxy-5-(methylthio)pent-1-en-3-one + Orthophosphate (R07395, EC 3.1.3.77). Catalysed by enolase-phosphatase E1: AWQ21_02895.
Step 10: 1,2-Dihydroxy-5-(methylthio)pent-1-en-3-one => 4-Methylthio-2-oxobutanoic acid. 1,2-Dihydroxy-5-(methylthio)pent-1-en-3-one + Oxygen <=> 4-Methylthio-2-oxobutanoic acid + Formate (R07364, EC 1.13.11.54). Catalysed by 1,2-dihydroxy-3-keto-5-methylthiopentene dioxygenase: AWQ21_02900.
Step 11: 4-Methylthio-2-oxobutanoic acid => L-Methionine. Reaction R07396 or R12507. No gene is listed for this step.

Reaction sequence 3 (genes listed for only part of it)
Step 1: L-Aspartate => 4-Phospho-L-aspartate. ATP + L-Aspartate <=> ADP + 4-Phospho-L-aspartate (R00480, EC 2.7.2.4). Catalysed by aspartate kinase: AWQ21_06325.
Step 2: 4-Phospho-L-aspartate => L-Aspartate 4-semialdehyde. L-Aspartate 4-semialdehyde + Orthophosphate + NADP+ <=> 4-Phospho-L-aspartate + NADPH + H+ (R02291, EC 1.2.1.11). Catalysed by aspartate-semialdehyde dehydrogenase: AWQ21_06285.
Step 3: L-Aspartate 4-semialdehyde <=> L-Homoserine. L-Homoserine + NAD+ <=> L-Aspartate 4-semialdehyde + NADH + H+ (R01773, EC 1.1.1.3). Catalysed by homoserine dehydrogenase: AWQ21_10820. Alternatively: L-Homoserine + NADP+ <=> L-Aspartate 4-semialdehyde + NADPH + H+ (R01775, EC 1.1.1.3). Catalysed by homoserine dehydrogenase: AWQ21_10820.
Step 4: L-Homoserine <=> O-Succinyl-L-homoserine. Reaction R01777. No gene is listed for this step.
Step 5: O-Succinyl-L-homoserine => L-Cystathionine. Reaction R03260. No gene is listed for this step.
Step 6: From the product of step 3: L-Homoserine => O-Phospho-L-homoserine. ATP + L-Homoserine <=> ADP + O-Phospho-L-homoserine (R01771, EC 2.7.1.39). Catalysed by homoserine kinase: AWQ21_00450.
Step 7: O-Phospho-L-homoserine => L-Cystathionine. Reaction R13363. No gene is listed for this step.
Step 8: L-Cystathionine => L-Homocysteine. Reaction R01286. No gene is listed for this step.
Step 9: L-Homocysteine => L-Methionine. 5-Methyltetrahydrofolate + L-Homocysteine <=> Tetrahydrofolate + L-Methionine (R00946, EC 2.1.1.13). Catalysed by 5-methyltetrahydrofolate--homocysteine methyltransferase: AWQ21_12200.

Reaction sequence 4 (genes listed for only part of it)
Step 1: L-Methionine => S-Adenosyl-L-methionine. Reaction R00177 (AWQ21_07615), as in step 1 of reaction sequence 2.
Step 2: S-Adenosyl-L-methionine => S-Adenosyl-L-homocysteine. S-Adenosyl-L-methionine + DNA cytosine <=> S-Adenosyl-L-homocysteine + 5-Methylcytosine in DNA (R04858, EC 2.1.1.37). Catalysed by DNA (cytosine-5)-methyltransferase 1: AWQ21_03290, AWQ21_05395, AWQ21_13700.
Step 3: S-Adenosyl-L-homocysteine => L-Homocysteine. S-Adenosyl-L-homocysteine + H2O <=> Adenosine + L-Homocysteine (R00192, EC 3.13.2.1). Catalysed by adenosylhomocysteinase: AWQ21_10555.
Step 4: L-Serine + L-Homocysteine => L-Cystathionine. Reaction R01290. No gene is listed for this step.

Further reactions
  1,2-Dihydroxy-5-(methylthio)pent-1-en-3-one => 3-(Methylthio)propanoate. 1,2-Dihydroxy-5-(methylthio)pent-1-en-3-one + Oxygen <=> 3-(Methylthio)propanoate + Formate + CO (R07363, EC 1.13.11.53). Catalysed by 1,2-dihydroxy-3-keto-5-methylthiopentene dioxygenase: AWQ21_02900.
  L-Aspartate 4-semialdehyde => L-Homocysteine. Hydrogen sulfide + L-Aspartate 4-semialdehyde + 2 Reduced ferredoxin + 2 H+ <=> L-Homocysteine + H2O + 2 Oxidized ferredoxin (R12505, EC 2.8.1.16). Catalysed by L-aspartate semialdehyde sulfurtransferase: AWQ21_03040; L-aspartate semialdehyde sulfurtransferase ferredoxin: AWQ21_09470.
  2-Oxobutanoate <=> (S)-2-Aminobutanoate. (S)-2-Aminobutanoate + 2-Oxoglutarate <=> 2-Oxobutanoate + L-Glutamate (R10991, EC 2.6.1.42). Catalysed by branched-chain amino acid aminotransferase: AWQ21_09145.
  3-Sulfino-L-alanine => 3-Sulfinylpyruvate. 3-Sulfino-L-alanine + 2-Oxoglutarate <=> 3-Sulfinylpyruvate + L-Glutamate (R02619, EC 2.6.1.1). Catalysed by aspartate aminotransferase: AWQ21_02715.
  Mercaptopyruvate => Pyruvate. Mercaptopyruvate + Thioredoxin <=> Hydrogen sulfide + Pyruvate + Thioredoxin disulfide (R03105, EC 2.8.1.2). Catalysed by thiosulfate/3-mercaptopyruvate sulfurtransferase: AWQ21_05090.
  L-Cysteine <=> Mercaptopyruvate. L-Cysteine + 2-Oxoglutarate <=> Mercaptopyruvate + Glutamate (R00896, EC 2.6.1.1). Catalysed by aspartate aminotransferase: AWQ21_02715.
  L-Cysteate <=> 3-Sulfopyruvate. L-Cysteate + 2-Oxoglutarate <=> 3-Sulfopyruvate + L-Glutamate (R02433, EC 2.6.1.1). Catalysed by aspartate aminotransferase: AWQ21_02715.
  3-Phosphonooxypyruvate <=> 3-Phospho-D-glycerate. 3-Phospho-D-glycerate + NAD+ <=> 3-Phosphonooxypyruvate + NADH + H+ (R01513, EC 1.1.1.95). Catalysed by D-3-phosphoglycerate dehydrogenase / 2-oxoglutarate reductase: AWQ21_06435.
  O-Phospho-L-serine => L-Cysteine. O-Phospho-L-serine + Hydrogen sulfide <=> L-Cysteine + Orthophosphate (R07274, EC 2.5.1.47). Catalysed by cysteine synthase: AWQ21_01245, AWQ21_04760.
  (2R)-3-Sulfolactate <=> 3-Sulfopyruvate. (2R)-3-Sulfolactate + NAD+ <=> 3-Sulfopyruvate + NADH + H+ (R07136, EC 1.1.1.37). Catalysed by malate dehydrogenase: AWQ21_10670.

This pathway is Cysteine and methionine metabolism - Picosynechococcus sp. PCC 7003.
KEGG pathway syl00270
Class: Metabolism > Amino acid metabolism

Modules complete in this genome
  Cysteine biosynthesis, serine => cysteine (M00021)
